One subsystem of Path2Models BMID000000140223, a genome-scale metabolic model of Haemophilus somnus (strain 129Pt): 13 reactions and 16 genes.
The model assigns no subsystems; reactions are grouped by the KEGG pathway of their KEGG reaction, so a group may be only a fragment of its pathway. Arrows are two-way because the pipeline did not curate directions.

reaction | equation | compartment | EC | gene rule | PMID
UTP:alpha-D-glucose-1-phosphate uridylyltransferase | H(+) + diphosphate(3-) + UDP-D-glucose(2-) <-> H(+) + UTP (3-) + alpha-D-glucose 1-phosphate(2-) | intracellular | 2.7.7.9 | HS_1117 or MetaCyc_GJ7V_1159_MONOMER | -
alpha-D-Glucose 1-phosphate 1,6-phosphomutase | alpha-D-glucose 6-phosphate(2-) <-> alpha-D-glucose 1-phosphate(2-) | intracellular | 5.4.2.10, 5.4.2.2, 5.4.2.5, 5.4.2.6, 5.4.2.8 | MetaCyc_GJ7V_1751_MONOMER | -
UDP-glucose:alpha-D-galactose-1-phosphate uridylyltransferase | alpha-D-galactose 1-phosphate(2-) + UDP-D-glucose(2-) <-> alpha-D-glucose 1-phosphate(2-) + UDP-alpha-D-galactose | intracellular | 2.7.7.12 | - | -
UDP-glucose 4-epimerase | UDP-D-glucose(2-) <-> UDP-alpha-D-galactose | intracellular | 5.1.3.2 | HS_0789 or MetaCyc_GJ7V_821_MONOMER | -
UTP:D-Tagatose 6-phosphate 1-phosphotransferase | 2 H(+) + D-tagatose 1,6-bisphosphate + UDP <-> UTP (3-) + D-tagatofuranose 6-phosphate(2-) | intracellular | 2.7.1.11 | HS_0485 | -
Galactitol-1-phosphate:NAD oxidoreductase | H(+) + NADH(2-) + D-tagatofuranose 6-phosphate(2-) <-> galactitol 1-phosphate + NAD(+) | intracellular | 1.1.1.-, 1.1.1.251 | HS_1141 | -
Protein-N(pai)-phosphohistidine:sugar N(pai)-phosphotransferase | 2 H(+) + galactitol 1-phosphate + Protein histidine <-> galactitol + Protein N(pi)-phospho-L-histidine | intracellular | 2.7.1.69 | HS_1142 or HS_1143 or HS_1144 | -
ATP:D-tagatose-6-phosphate 1-phosphotransferase | H(+) + D-tagatose 1,6-bisphosphate + ADP <-> ATP + D-tagatofuranose 6-phosphate(2-) | intracellular | 2.7.1.11, 2.7.1.144, 2.7.1.145, 2.7.1.56 | HS_0485 or MetaCyc_GJ7V_1187_MONOMER | -
CTP:D-Tagatose 6-phosphate 1-phosphotransferase | 2 H(+) + D-tagatose 1,6-bisphosphate + CDP <-> CTP(3-) + D-tagatofuranose 6-phosphate(2-) | intracellular | 2.7.1.11 | HS_0485 | -
ITP:D-Tagatose 6-phosphate 1-phosphotransferase | 2 H(+) + D-tagatose 1,6-bisphosphate + IDP <-> ITP(3-) + D-tagatofuranose 6-phosphate(2-) | intracellular | 2.7.1.11 | HS_0485 | -
D-tagatose 1,6-bisphosphate D-glyceraldehyde-3-phosphate-lyase (glycerone-phosphate-forming) | D-tagatose 1,6-bisphosphate <-> D-glyceraldehyde 3-phosphate + glycerone phosphate | intracellular | 4.1.2.40 | HS_1145 or HS_1146 or MetaCyc_GJ7V_1188_MONOMER | -
ATP:D-galactose 1-phosphotransferase | H(+) + alpha-D-galactose 1-phosphate(2-) + ADP <-> ATP + D-galactopyranose | intracellular | 2.7.1.6 | HS_0235 | -
N-acetyl-D-galactosamine 6-phosphate amidohydrolase | H2O + N-acetyl-D-galactosamine 6-phosphate <-> acetate + D-galactosamine 6-phosphate | intracellular | 3.5.1.25 | MetaCyc_GJ7V_1065_MONOMER | -

Genes: HS_1117, MetaCyc_GJ7V_1159_MONOMER, HS_1141, HS_1142, HS_1143, HS_1144, HS_0485, MetaCyc_GJ7V_1187_MONOMER, HS_1145, HS_1146, MetaCyc_GJ7V_1188_MONOMER, HS_0789, MetaCyc_GJ7V_821_MONOMER, HS_0235, MetaCyc_GJ7V_1751_MONOMER, MetaCyc_GJ7V_1065_MONOMER

Subsystem: Galactose metabolism